AGORA2 Escherichia coli HM65: genome-scale metabolic model of Escherichia coli HM65 (version 2.01)
AGORA2 reconstructs the metabolism of human-associated microbes: drafts from KBase/ModelSEED refined with the DEMETER pipeline (Heinken et al. 2023, PMID 36658342).

The model has 3508 reactions, 3073 metabolites and 1351 genes. Metabolites by compartment: cytosol 1975, extracellular space 549, periplasm 549.

Subsystems (reactions, genes):
- Transport, periplasmatic: 1127, 0
- Exchange/demand reaction: 564, 118
- Glycerophospholipid metabolism: 202, 73
- Drug metabolism: 182, 4
- Fatty acid synthesis: 133, 14
- Nucleotide interconversion: 77, 78
- Arginine and proline metabolism: 44, 75
- Glycolysis/gluconeogenesis: 40, 83
- Cell wall biosynthesis: 38, 38
- Pyruvate metabolism: 34, 80
- Xenobiotics metabolism: 34, 42
- Reactions with no subsystem: 34, 20
- Pentose phosphate pathway: 31, 58
- Lipopolysaccharide biosynthesis: 31, 34
- Valine, leucine, and isoleucine metabolism: 30, 35
- Pentose and glucuronate interconversions: 30, 56
- Methionine and cysteine metabolism: 29, 41
- Fructose and mannose metabolism: 29, 57
- Ubiquinone and other terpenoid-quinone biosynthesis: 28, 21
- Folate metabolism: 27, 30
- Starch and sucrose metabolism: 26, 28
- Citric acid cycle: 25, 46
- Glycine, serine, alanine, and threonine metabolism: 24, 59
- Flavonoid, isoflavonoid, and polyphenol metabolism: 23, 22
- Pyrimidine synthesis: 23, 32
- Fatty acid oxidation: 21, 22
- Lysine metabolism: 21, 22
- Phenylalanine metabolism: 21, 31
- Glyoxylate and dicarboxylate metabolism: 20, 41
- Vitamin B12 metabolism: 20, 9
- Aminosugar metabolism: 20, 40
- NAD metabolism: 20, 28
- Terpenoid backbone biosynthesis: 20, 19
- Tryptophan metabolism: 18, 24
- Peptide metabolism: 18, 10
- Purine catabolism: 17, 28
- Pyrimidine catabolism: 16, 22
- Propanoate metabolism: 16, 31
- Miscellaneous: 16, 30
- Histidine metabolism: 16, 20
- Vitamin B2 metabolism: 15, 25
- Galactose metabolism: 15, 22
- Vitamin B6 metabolism: 14, 20
- Sulfur metabolism: 14, 22
- CoA synthesis: 13, 17
- Purine synthesis: 13, 19
- Sphingolipid metabolism: 13, 7
- Inositol phosphate metabolism: 13, 11
- Glutathione metabolism: 12, 23
- Alanine and aspartate metabolism: 12, 19
- Glutamate metabolism: 11, 25
- Thiamine metabolism: 11, 19
- Butanoate metabolism: 10, 11
- Biotin metabolism: 9, 15
- Heme synthesis: 9, 11
- Ascorbate and aldarate metabolism: 8, 13
- Beta-alanine metabolism: 8, 23
- Urea cycle: 8, 26
- Tyrosine metabolism: 7, 22
- N-glycan degradation: 7, 6
- Bile acid metabolism: 6, 2
- Nucleotide sugar metabolism: 6, 21
- Others: 6, 8
- Methane metabolism: 5, 6
- Plant polysaccharide degradation: 5, 4
- Cholesterol metabolism: 5, 5
- O-glycan degradation: 5, 2
- Nitrogen metabolism: 5, 5
- Unassigned: 5, 8
- Aminobenzoate degradation: 4, 5
- Nucleotide salvage pathway: 4, 6
- Phenylpropanoid biosynthesis: 4, 2
- Squalene and cholesterol synthesis: 4, 8
- Primary amine metabolism: 4, 7
- Geraniol degradation: 4, 9
- Vitamin A metabolism: 4, 14
- Selenoamino acid metabolism: 4, 7
- Zeatin biosynthesis: 3, 5
- Fluorobenzoate degradation: 3, 1
- Benzoate degradation: 3, 2
- Steroid metabolism: 3, 5
- Tetrahydrobiopterin metabolism: 3, 4
- Fatty acid biosynthesis: 3, 2
- Taurine and hypotaurine metabolism: 3, 7
- ROS detoxification: 3, 8
- Toluene degradation: 2, 3
- Atrazine degradation: 2, 2
- Oxidative phosphorylation: 2, 3
- Biosynthesis of siderophore group nonribosomal peptides: 2, 4
- Diterpenoid biosynthesis: 2, 1
- tRNA Charging: 2, 3
- Bile acid synthesis: 2, 13
- Histone phosphorylation: 2, 5
- Limonene and pinene degradation: 2, 3
- Naphthalene degradation: 2, 4
- CoA catabolism: 2, 3
- Isoquinoline alkaloid biosynthesis: 2, 2
- Carbon fixation pathways in prokaryotes: 1, 5
- Glycine, serine and threonine metabolism: 1, 1
- Ether lipid metabolism: 1, 1
- C5-branched dibasic acid metabolism: 1, 2
- Nicotine degradation: 1, 1
- Heparan sulfate degradation: 1, 1
- Glycosphingolipid metabolism: 1, 1
- Arachidonic acid metabolism: 1, 2
- D-Arginine and D-ornithine metabolism: 1, 2
- Cyanoamino acid metabolism: 1, 2
- Lipoate metabolism: 1, 2
- Phosphatidylinositol phosphate metabolism: 1, 1
- Carbon fixation in photosynthetic organisms: 1, 1